# Carbapenem biosynthesis - Listeria monocytogenes R479a (serotype 1/2a)
KEGG pathway lmr00332
Organism: Listeria monocytogenes R479a (serotype 1/2a) (Prokaryotes > Bacteria > Bacilli > Listeria)
The steps and any description are KEGG's general ones. This genome's genes are matched to them by orthology.
Class: Metabolism > Biosynthesis of other secondary metabolites

## Reactions
  L-Glutamate => L-Glutamyl 5-phosphate. ATP + L-Glutamate <=> ADP + L-Glutamyl 5-phosphate (R00239, EC 2.7.2.11). Catalysed by glutamate 5-kinase: proB (LMR479A_1343).
  L-Glutamyl 5-phosphate => L-Glutamate 5-semialdehyde. L-Glutamate 5-semialdehyde + Orthophosphate + NADP+ <=> L-Glutamyl 5-phosphate + NADPH + H+ (R03313, EC 1.2.1.41). Catalysed by glutamate-5-semialdehyde dehydrogenase: proA (LMR479A_1342).
